Pathway: Nucleotide metabolism - Clostridioides difficile 630Derm
KEGG pathway pdf01232
Organism: Clostridioides difficile 630Derm (Prokaryotes > Bacteria > Clostridia > Clostridioides)
The steps and any description are KEGG's general ones. This genome's genes are matched to them by orthology.
Class: Pathway map

Guanine ribonucleotide biosynthesis, IMP => GDP,GTP (module M00050, partly present)
(1) IMP => Xanthosine 5'-phosphate. IMP + NAD+ + H2O <=> Xanthosine 5'-phosphate + NADH + H+ (R01130, EC 1.1.1.205). Catalysed by IMP dehydrogenase: guaB (CD630DERM_23350).
(2) Xanthosine 5'-phosphate => GMP. ATP + Xanthosine 5'-phosphate + Ammonia <=> AMP + Diphosphate + GMP (R01230, EC 6.3.5.2). Catalysed by GMP synthase (glutamine-hydrolysing): guaA (CD630DERM_01980). Alternatively: ATP + Xanthosine 5'-phosphate + L-Glutamine + H2O <=> AMP + Diphosphate + GMP + L-Glutamate (R01231, EC 6.3.5.2). Catalysed by GMP synthase (glutamine-hydrolysing): guaA.
(3) GMP <=> GDP. ATP + GMP <=> ADP + GDP (R00332, EC 2.7.4.8). Catalysed by guanylate kinase: gmk (CD630DERM_25880).
(4) GDP <=> GTP. Reaction R00330. No gene is listed for this step.

Deoxyribonucleotide biosynthesis, ADP/GDP/CDP/UDP => dATP/dGTP/dCTP/dUTP (module M00053, partly present)
(1) ADP => dADP. dADP + Thioredoxin disulfide + H2O <=> Thioredoxin + ADP (R02017, EC 1.17.4.1). Catalysed by ribonucleoside-diphosphate reductase alpha chain: CD630DERM_12610, nrdE (CD630DERM_29950); ribonucleoside-diphosphate reductase beta chain: nrdF (CD630DERM_29940).
(2) dADP <=> dATP. Reaction R01137. No gene is listed for this step.
(3) New starting compound: GDP => dGDP. dGDP + Thioredoxin disulfide + H2O <=> GDP + Thioredoxin (R02019, EC 1.17.4.1). Catalysed by ribonucleoside-diphosphate reductase alpha chain: CD630DERM_12610, nrdE; ribonucleoside-diphosphate reductase beta chain: nrdF.
(4) dGDP <=> dGTP. Reaction R01857. No gene is listed for this step.
(5) New starting compound: CDP => dCDP. dCDP + Thioredoxin disulfide + H2O <=> Thioredoxin + CDP (R02024, EC 1.17.4.1). Catalysed by ribonucleoside-diphosphate reductase alpha chain: CD630DERM_12610, nrdE; ribonucleoside-diphosphate reductase beta chain: nrdF.
(6) dCDP <=> dCTP. Reaction R02326. No gene is listed for this step.
(7) New starting compound: UDP <=> dUDP. dUDP + Thioredoxin disulfide + H2O <=> Thioredoxin + UDP (R02018, EC 1.17.4.1). Catalysed by ribonucleoside-diphosphate reductase alpha chain: CD630DERM_12610, nrdE; ribonucleoside-diphosphate reductase beta chain: nrdF.
(8) dUDP <=> dUTP. Reaction R02331. No gene is listed for this step.

Pyrimidine deoxyribonucleotide biosynthesis, UDP => dTTP (module M00938, partly present)
(1) UDP <=> dUDP. Reaction R02018 (CD630DERM_12610, nrdE, nrdF), as in step 7 of module M00053.
(2) dUDP <=> dUTP. Reaction R02331. No gene is listed for this step.
(3) dUTP => dUMP. dUTP + H2O <=> dUMP + Diphosphate (R02100, EC 3.6.1.23). Catalysed by dUTP diphosphatase: dut (CD630DERM_24030).
(4) dUMP => dTMP. 5,10-Methylenetetrahydrofolate + dUMP + NADPH + H+ <=> Tetrahydrofolate + dTMP + NADP+ (R06613, EC 2.1.1.148). Catalysed by thymidylate synthase (FAD): thyX (CD630DERM_00540).
(5) dTMP => dTDP. ATP + dTMP <=> ADP + dTDP (R02094, EC 2.7.4.9). Catalysed by dTMP kinase: tmk (CD630DERM_35500).
(6) dTDP <=> dTTP. Reaction R02093. No gene is listed for this step.

Adenine ribonucleotide degradation, AMP => Urate (module M00958, partly present)
(1) AMP => IMP. Reaction R00181. No gene is listed for this step.
(2) IMP => Inosine. IMP + H2O <=> Inosine + Orthophosphate (R01126, EC 3.1.3.5). Catalysed by 5'-nucleotidase / UDP-sugar diphosphatase: CD630DERM_25370.
(3) From the substrate of step 1: AMP => Adenosine. AMP + H2O <=> Adenosine + Orthophosphate (R00183, EC 3.1.3.5). Catalysed by 5'-nucleotidase / UDP-sugar diphosphatase: CD630DERM_25370.
(4) Adenosine => Inosine. Adenosine + H2O <=> Inosine + Ammonia (R01560, EC 3.5.4.4). Catalysed by adenosine deaminase: add (CD630DERM_17470); purine-nucleoside/S-methyl-5'-thioadenosine phosphorylase / adenosine deaminase: CD630DERM_26390.
(5) Inosine <=> Hypoxanthine. Inosine + Orthophosphate <=> Hypoxanthine + alpha-D-Ribose 1-phosphate (R01863, EC 2.4.2.1). Catalysed by purine-nucleoside phosphorylase: pupG (CD630DERM_12240); purine-nucleoside/S-methyl-5'-thioadenosine phosphorylase / adenosine deaminase: CD630DERM_26390; purine/pyrimidine-nucleoside phosphorylase: CD630DERM_16600.
(6) Hypoxanthine => Xanthine. Reaction R01768 or R01769. No gene is listed for this step.
(7) Xanthine => Urate. Reaction R02103 or R02107. No gene is listed for this step.

Adenine ribonucleotide biosynthesis, IMP => ADP,ATP (module M00049, partly present)
(1) IMP => N6-(1,2-Dicarboxyethyl)-AMP. GTP + IMP + L-Aspartate <=> GDP + Orthophosphate + N6-(1,2-Dicarboxyethyl)-AMP (R01135, EC 6.3.4.4). Catalysed by adenylosuccinate synthase: purA (CD630DERM_36550).
(2) N6-(1,2-Dicarboxyethyl)-AMP => AMP. N6-(1,2-Dicarboxyethyl)-AMP <=> Fumarate + AMP (R01083, EC 4.3.2.2). Catalysed by adenylosuccinate lyase: purB (CD630DERM_13340).
(3) AMP <=> ADP. ATP + AMP <=> 2 ADP (R00127, EC 2.7.4.3). Catalysed by adenylate kinase: adk (CD630DERM_00910).
(4) ADP <=> ATP. Reaction R00331. No gene is listed for this step.

Guanine ribonucleotide degradation, GMP => Urate (module M00959, partly present)
(1) GMP => Guanosine. GMP + H2O <=> Guanosine + Orthophosphate (R01227, EC 3.1.3.5). Catalysed by 5'-nucleotidase / UDP-sugar diphosphatase: CD630DERM_25370.
(2) Guanosine <=> Guanine. Guanosine + Orthophosphate <=> Guanine + alpha-D-Ribose 1-phosphate (R02147, EC 2.4.2.1). Catalysed by purine-nucleoside phosphorylase: pupG; purine-nucleoside/S-methyl-5'-thioadenosine phosphorylase / adenosine deaminase: CD630DERM_26390; purine/pyrimidine-nucleoside phosphorylase: CD630DERM_16600.
(3) Guanine => Xanthine. Guanine + H2O <=> Xanthine + Ammonia (R01676, EC 3.5.4.3). Catalysed by guanine deaminase: guaD (CD630DERM_16630).
(4) Xanthine => Urate. Reaction R02103 or R02107. No gene is listed for this step.

Further reactions
- UMP <=> UDP. ATP + UMP <=> ADP + UDP (R00158, EC 2.7.4.22). Catalysed by uridylate kinase: pyrH (CD630DERM_21380).
- Adenine <=> AMP. AMP + Diphosphate <=> Adenine + 5-Phospho-alpha-D-ribose 1-diphosphate (R00190, EC 2.4.2.7). Catalysed by adenine phosphoribosyltransferase: apt (CD630DERM_27450).
- Adenine => Hypoxanthine. Adenine + H2O <=> Hypoxanthine + Ammonia (R01244, EC 3.5.4.2). Catalysed by adenine deaminase: ade (CD630DERM_18200).
- Hypoxanthine => IMP. IMP + Diphosphate <=> Hypoxanthine + 5-Phospho-alpha-D-ribose 1-diphosphate (R01132, EC 2.4.2.8). Catalysed by hypoxanthine phosphoribosyltransferase: hpt (CD630DERM_26910), hpt1 (CD630DERM_32310).
- dGMP => Deoxyguanosine. dGMP + H2O <=> Deoxyguanosine + Orthophosphate (R01968, EC 3.1.3.5). Catalysed by 5'-nucleotidase / UDP-sugar diphosphatase: CD630DERM_25370.
- Deoxyguanosine <=> Guanine. Deoxyguanosine + Orthophosphate <=> Guanine + 2-Deoxy-D-ribose 1-phosphate (R01969, EC 2.4.2.1). Catalysed by purine-nucleoside phosphorylase: pupG.
- Guanine => GMP. GMP + Diphosphate <=> Guanine + 5-Phospho-alpha-D-ribose 1-diphosphate (R01229, EC 2.4.2.22, 2.4.2.8). Catalysed by hypoxanthine phosphoribosyltransferase: hpt, hpt1; xanthine phosphoribosyltransferase: xpt (CD630DERM_23300).
- dGMP <=> dGDP. ATP + dGMP <=> ADP + dGDP (R02090, EC 2.7.4.8). Catalysed by guanylate kinase: gmk.
- Uracil => UMP. UMP + Diphosphate <=> Uracil + 5-Phospho-alpha-D-ribose 1-diphosphate (R00966, EC 2.4.2.9). Catalysed by uracil phosphoribosyltransferase: upp (CD630DERM_34790); pyrimidine operon attenuation protein / uracil phosphoribosyltransferase: pyrR (CD630DERM_25950).
- UMP => Uridine. UMP + H2O <=> Uridine + Orthophosphate (R00963, EC 3.1.3.5). Catalysed by 5'-nucleotidase / UDP-sugar diphosphatase: CD630DERM_25370.
- Uridine => UMP. ATP + Uridine <=> ADP + UMP (R00964, EC 2.7.1.48). Catalysed by uridine kinase: CD630DERM_05570.
- Uridine => UMP. GTP + Uridine <=> GDP + UMP (R00968, EC 2.7.1.48). Catalysed by uridine kinase: CD630DERM_05570.
- Uridine <=> Uracil. Uridine + Orthophosphate <=> Uracil + alpha-D-Ribose 1-phosphate (R01876, EC 2.4.2.2). Catalysed by pyrimidine-nucleoside phosphorylase: pdp (CD630DERM_12250); purine/pyrimidine-nucleoside phosphorylase: CD630DERM_16600.
- CMP => Cytidine. CMP + H2O <=> Cytidine + Orthophosphate (R00511, EC 3.1.3.5). Catalysed by 5'-nucleotidase / UDP-sugar diphosphatase: CD630DERM_25370.
- Cytidine => CMP. ATP + Cytidine <=> ADP + CMP (R00513, EC 2.7.1.48). Catalysed by uridine kinase: CD630DERM_05570.
- CMP <=> CDP. ATP + CMP <=> ADP + CDP (R00512, EC 2.7.4.25). Catalysed by CMP/dCMP kinase: cmk (CD630DERM_18160).
- Cytidine => CMP. GTP + Cytidine <=> GDP + CMP (R00517, EC 2.7.1.48). Catalysed by uridine kinase: CD630DERM_05570.
- Cytidine => Uridine. Cytidine + H2O <=> Uridine + Ammonia (R01878, EC 3.5.4.5). Catalysed by cytidine deaminase: cdd (CD630DERM_24380).
- Cytidine <=> Cytosine. Cytidine + Orthophosphate <=> Cytosine + alpha-D-Ribose 1-phosphate (R02296, EC 2.4.2.2). Catalysed by pyrimidine-nucleoside phosphorylase: pdp; purine/pyrimidine-nucleoside phosphorylase: CD630DERM_16600.
- dCMP => dUMP. dCMP + H2O <=> dUMP + Ammonia (R01663, EC 3.5.4.12). Catalysed by dCMP deaminase: CD630DERM_18990, CD630DERM_34770.
- dUMP => dUDP. ATP + dUMP <=> ADP + dUDP (R02098, EC 2.7.4.9). Catalysed by dTMP kinase: tmk.
- dUMP => Deoxyuridine. dUMP + H2O <=> Deoxyuridine + Orthophosphate (R02102, EC 3.1.3.5). Catalysed by 5'-nucleotidase / UDP-sugar diphosphatase: CD630DERM_25370.
- dCMP => Deoxycytidine. dCMP + H2O <=> Deoxycytidine + Orthophosphate (R01664, EC 3.1.3.5). Catalysed by 5'-nucleotidase / UDP-sugar diphosphatase: CD630DERM_25370.
- dCMP <=> dCDP. ATP + dCMP <=> ADP + dCDP (R01665, EC 2.7.4.25). Catalysed by CMP/dCMP kinase: cmk.
- Deoxycytidine => Deoxyuridine. Deoxycytidine + H2O <=> Deoxyuridine + Ammonia (R02485, EC 3.5.4.5). Catalysed by cytidine deaminase: cdd.
- dTMP => Thymidine. dTMP + H2O <=> Thymidine + Orthophosphate (R01569, EC 3.1.3.5). Catalysed by 5'-nucleotidase / UDP-sugar diphosphatase: CD630DERM_25370.
- Thymidine <=> Thymine. Thymidine + Orthophosphate <=> Thymine + 2-Deoxy-D-ribose 1-phosphate (R01570, EC 2.4.2.2). Catalysed by pyrimidine-nucleoside phosphorylase: pdp; purine/pyrimidine-nucleoside phosphorylase: CD630DERM_16600.
- dTTP => dTMP. dTTP + H2O <=> dTMP + Diphosphate (R11323, EC 3.6.1.-). Catalysed by nucleoside triphosphate pyrophosphatase: CD630DERM_11430.
- Adenosine <=> Adenine. Adenosine + Orthophosphate <=> Adenine + alpha-D-Ribose 1-phosphate (R01561, EC 2.4.2.1). Catalysed by purine-nucleoside phosphorylase: pupG; purine-nucleoside/S-methyl-5'-thioadenosine phosphorylase / adenosine deaminase: CD630DERM_26390; purine/pyrimidine-nucleoside phosphorylase: CD630DERM_16600.
- Xanthine => Xanthosine 5'-phosphate. Xanthosine 5'-phosphate + Diphosphate <=> Xanthine + 5-Phospho-alpha-D-ribose 1-diphosphate (R02142, EC 2.4.2.22, 2.4.2.8). Catalysed by hypoxanthine phosphoribosyltransferase: hpt, hpt1; xanthine phosphoribosyltransferase: xpt.
- Xanthosine 5'-phosphate => Xanthosine. Xanthosine 5'-phosphate + H2O <=> Xanthosine + Orthophosphate (R02719, EC 3.1.3.5). Catalysed by 5'-nucleotidase / UDP-sugar diphosphatase: CD630DERM_25370.
- Xanthosine <=> Xanthine. Xanthosine + Orthophosphate <=> Xanthine + alpha-D-Ribose 1-phosphate (R02297, EC 2.4.2.1). Catalysed by purine-nucleoside phosphorylase: pupG; purine/pyrimidine-nucleoside phosphorylase: CD630DERM_16600.
- ATP => dATP. ATP + Formate <=> dATP + CO2 + H2O (R11634, EC 1.1.98.6). Catalysed by ribonucleoside-triphosphate reductase (formate): nrdD (CD630DERM_01080).
- GTP => dGTP. GTP + Formate <=> dGTP + CO2 + H2O (R11633, EC 1.1.98.6). Catalysed by ribonucleoside-triphosphate reductase (formate): nrdD.
- UTP => UMP. UTP + H2O <=> UMP + Diphosphate (R00662, EC 3.6.1.-). Catalysed by nucleoside triphosphate pyrophosphatase: CD630DERM_11430.
- UTP => dUTP. UTP + Formate <=> dUTP + CO2 + H2O (R11635, EC 1.1.98.6). Catalysed by ribonucleoside-triphosphate reductase (formate): nrdD.
- CTP => CMP. CTP + H2O <=> CMP + Diphosphate (R00515, EC 3.6.1.-). Catalysed by nucleoside triphosphate pyrophosphatase: CD630DERM_11430.
- CTP => dCTP. CTP + Formate <=> dCTP + CO2 + H2O (R11636, EC 1.1.98.6). Catalysed by ribonucleoside-triphosphate reductase (formate): nrdD.
- 2'-Deoxyinosine 5'-phosphate => Deoxyinosine. 2'-Deoxyinosine 5'-phosphate + H2O <=> Deoxyinosine + Orthophosphate (R12958, EC 3.1.3.5). Catalysed by 5'-nucleotidase / UDP-sugar diphosphatase: CD630DERM_25370.
- Deoxyinosine <=> Hypoxanthine. Deoxyinosine + Orthophosphate <=> Hypoxanthine + 2-Deoxy-D-ribose 1-phosphate (R02748, EC 2.4.2.1). Catalysed by purine-nucleoside phosphorylase: pupG.
- dAMP <=> dADP. ATP + dAMP <=> ADP + dADP (R01547, EC 2.7.4.3). Catalysed by adenylate kinase: adk.
- dAMP => Deoxyadenosine. dAMP + H2O <=> Deoxyadenosine + Orthophosphate (R02088, EC 3.1.3.5). Catalysed by 5'-nucleotidase / UDP-sugar diphosphatase: CD630DERM_25370.
- Deoxyadenosine => Deoxyinosine. Deoxyadenosine + H2O <=> Deoxyinosine + Ammonia (R02556, EC 3.5.4.4). Catalysed by adenosine deaminase: add.
- Deoxyadenosine <=> Adenine. Deoxyadenosine + Orthophosphate <=> Adenine + 2-Deoxy-D-ribose 1-phosphate (R02557, EC 2.4.2.1). Catalysed by purine-nucleoside phosphorylase: pupG.
